Arginine Biosynthesis in an organism or community that the file does not name
Subsystem of Vo2023 - M. maripaludis S2 constraint-based metabolic model (zoey-rw/soil_microbe_GEMs), a genome-scale metabolic model of an organism or community that the file does not name. It holds 9 reactions and 8 genes.

reaction | equation | compartment | EC | gene rule | PMID
rxn01637[c0]: N2-Acetyl-L-ornithine:2-oxoglutarate aminotransferase | 2-Oxoglutarate + N-Acetylornithine <-> L-Glutamate + 2-Acetamido-5-oxopentanoate | unknownCompartment1 | 2.6.1.11 | MMP1101 | -
rxn00192[c0]: Acetyl-CoA:L-glutamate N-acetyltransferase | Acetyl-CoA + L-Glutamate -> H+ + CoA + N-Acetyl-L-glutamate | unknownCompartment1 | 2.3.1.1 | MMP0897 | -
rxn01636[c0]: N2-Acetyl-L-ornithine:L-glutamate N-acetyltransferase | L-Glutamate + N-Acetylornithine <-> N-Acetyl-L-glutamate + Ornithine | unknownCompartment1 | 2.3.1.35 | MMP0897 | -
rxn01019[c0]: Carbamoyl-phosphate:L-ornithine carbamoyltransferase | Carbamoylphosphate + Ornithine -> 2 H+ + Phosphate + Citrulline | unknownCompartment1 | 2.1.3.3 | MMP0553 | -
rxn01434[c0]: L-Citrulline:L-aspartate ligase (AMP-forming) | ATP + L-Aspartate + Citrulline <-> L-Argininosuccinate + PPi + AMP | unknownCompartment1 | 6.3.4.5 | MMP0073 | -
rxn00802[c0]: N-(L-Argininosuccinate) arginie-lyase | L-Argininosuccinate <-> Fumarate + L-Arginine | unknownCompartment1 | 4.3.2.1 | MMP0013 | -
rxn00469[c0]: N2-Acetyl-L-ornithine amidohydrolase | H2O + N-Acetylornithine <-> Acetate + Ornithine | unknownCompartment1 | 3.5.1.14, 3.5.1.16 | MMP1398 | -
rxn01917[c0]: ATP:N-acetyl-L-glutamate 5-phosphotransferase | H+ + ATP + N-Acetyl-L-glutamate <-> ADP + n-acetylglutamyl-phosphate | unknownCompartment1 | 2.7.2.8 | MMP0063 | -
rxn02465[c0]: N-Acetyl-L-glutamate-5-semialdehyde:NADP+ 5-oxidoreductase | NADPH + n-acetylglutamyl-phosphate -> NADP + Phosphate + 2-Acetamido-5-oxopentanoate | unknownCompartment1 | 1.2.1.38 | MMP0116 | -

Genes: MMP0013, MMP1101, MMP0073, MMP0897, MMP0116, MMP0553, MMP1398, MMP0063